One subsystem of AGORA2 Acinetobacter baumannii NIPH 1362, a genome-scale metabolic model of Acinetobacter baumannii NIPH 1362, version 2.01: 10 reactions and 13 genes.

1. glutamate racemase, EC 5.1.1.3
   D-Glutamate <=> L-glutamate  (cytosol)
   Genes: 1217642.3.2550.peg or 1217642.3.3628.peg

2. L-Alanine Transaminase, EC 2.6.1.2
   2-Oxoglutarate + L-alanine <=> L-glutamate + Pyruvate  (cytosol)
   Genes: 1217642.3.172.peg or 1217642.3.1439.peg

3. Glutamine Synthetase, EC 6.3.1.2
   ATP + L-glutamate + Ammonium => ADP + L-glutamine + H+ + phosphate  (cytosol)
   Genes: 1217642.3.399_18.peg

4. glutaminase, EC 1.4.1.13, 1.4.7.1, 3.5.1.2, 3.5.1.38, 4.3.3.6, 6.3.4.2, 6.3.5.2, 6.3.5.4, 6.3.5.5
   L-glutamine + H2O => L-glutamate + Ammonium  (cytosol)
   Genes: 1217642.3.2011.peg

5. glutamate dehydrogenase (NADP), EC 1.4.1.4
   L-glutamate + H2O + NADP+ <=> 2-Oxoglutarate + H+ + NADPH + Ammonium  (cytosol)
   Genes: 1217642.3.1942_8.peg

6. 4-aminobutyrate transaminase, EC 2.6.1.19
   4-Aminobutanoate + 2-Oxoglutarate => L-glutamate + Succinic semialdehyde  (cytosol)
   Genes: F982_RS21645

7. L-Glutamate:NADP+ oxidoreductase (transaminating), EC 1.4.1.13
   2 L-glutamate + NADP+ <=> 2-Oxoglutarate + L-glutamine + H+ + NADPH  (cytosol)
   Genes: F982_RS21175 and F982_RS21170

8. glutamate synthase (NADH2), EC 1.4.1.13
   2-Oxoglutarate + L-glutamine + H+ + NADH => 2 L-glutamate + NAD+  (cytosol)
   Genes: 1217642.3.3364_2.peg or 1217642.3.3365_1.peg

9. 1-pyrroline-5-carboxylate dehydrogenase, EC 1.5.1.12
   1-Pyrroline-5-carboxylate + 2 H2O + NAD+ => L-glutamate + H+ + NADH  (cytosol)
   Genes: F982_RS11285

10. 1-pyrroline-5-carboxylate dehydrogenase, EC 1.5.1.12
   L-Glutamate 5-semialdehyde + H2O + NAD+ => L-glutamate + 2 H+ + NADH  (cytosol)
   Genes: F982_RS11285

Genes: F982_RS21645, 1217642.3.172.peg, 1217642.3.1439.peg, 1217642.3.399_18.peg, 1217642.3.1942_8.peg, 1217642.3.2011.peg, F982_RS21175, F982_RS21170, 1217642.3.2550.peg, 1217642.3.3628.peg, 1217642.3.3364_2.peg, 1217642.3.3365_1.peg, F982_RS11285

Subsystem: Glutamate metabolism